Cardiolipin Biosynthesis CL(18:1(9Z)/20:3(11Z,14Z,17Z)/18:2(9Z,12Z)/18:2(9Z,12Z)) (SMP0215414, PW217107)

Organism: Homo sapiens
Category: Metabolite Pathway / Metabolic

Description:
Cardiolipin (CL) is an important component of the inner mitochondrial membrane where it constitutes about 20% of the total lipid composition. It is essential for the optimal function of numerous enzymes that are involved in mitochondrial energy metabolism (Wikipedia). Cardiolipin biosynthesis occurs mainly in the mitochondria, but there also exists an alternative synthesis route for CDP-diacylglycerol that takes place in the endoplasmic reticulum. This second route may supplement this pathway. All membrane-localized enzymes are coloured dark green in the image. First, dihydroxyacetone phosphate (or glycerone phosphate) from glycolysis is used by the cytosolic enzyme glycerol-3-phosphate dehydrogenase [NAD(+)] to synthesize sn-glycerol 3-phosphate. Second, the mitochondrial outer membrane enzyme glycerol-3-phosphate acyltransferase esterifies an acyl-group to the sn-1 position of sn-glycerol 3-phosphate to form 1-acyl-sn-glycerol 3-phosphate (lysophosphatidic acid or LPA). Third, the enzyme 1-acyl-sn-glycerol-3-phosphate acyltransferase converts LPA into phosphatidic acid (PA or 1,2-diacyl-sn-glycerol 3-phosphate) by esterifying an acyl-group to the sn-2 position of the glycerol backbone. PA is then transferred to the inner mitochondrial membrane to continue cardiolipin synthesis. Fourth, magnesium-dependent phosphatidate cytidylyltransferase catalyzes the conversion of PA into CDP-diacylglycerol. Fifth, CDP-diacylglycerol--glycerol-3-phosphate 3-phosphatidyltransferase synthesizes phosphatidylglycerophosphate (PGP). Sixth, phosphatidylglycerophosphatase and protein-tyrosine phosphatase dephosphorylates PGP to form phosphatidylglycerol (PG). Last, cardiolipin synthase catalyzes the synthesis of cardiolipin by transferring a phosphatidyl group from a second CDP-diacylglycerol to PG. It requires a divalent metal cation cofactor.

Reactions among these elements:
1. Dihydroxyacetone phosphate + NADH => Glycerol 3-phosphate + NAD; catalysed by Glycerol-3-phosphate dehydrogenase [NAD(+)], cytoplasmic (GPD1)
2. Oleoyl-CoA + Glycerol 3-phosphate => Coenzyme A + LysoPA(18:1(9Z)/0:0); catalysed by Glycerol-3-phosphate acyltransferase (GPAM), glycerol-3-phosphate acyltransferase

Proteins:
Glycerol-3-phosphate dehydrogenase [NAD(+)], cytoplasmic (GPD1, P21695); 1-Acyl-sn-glycerol-3-phosphate acyltransferase epsilon (AGPAT5, Q9NUQ2); Phosphatidate cytidylyltransferase 2 (CDS2, O95674); CDP-diacylglycerol--glycerol-3-phosphate 3-phosphatidyltransferase, mitochondrial (PGS1, Q32NB8); Phosphatidylglycerophosphatase and protein-tyrosine phosphatase 1 (PTPMT1, Q8WUK0); Cardiolipin synthase (CRLS1, Q9UJA2); Glycerol-3-phosphate acyltransferase

Genes in the diagram:
GPAM

Metabolites:
CDP-DG(18:2(9Z,12Z)/18:2(9Z,12Z)); Coenzyme A; Cytidine monophosphate; Cytidine triphosphate; Dihydroxyacetone phosphate; Eicosatrienoyl-CoA; Glycerol 3-phosphate; Hydrogen Ion; LysoPA(18:1(9Z)/0:0); NAD; NADH; Oleoyl-CoA; PG(16:0/16:0); Phosphate; Pyrophosphate; Water

References:
PMID 16678169, PMID 21173190, PMID 22409430, PMID 16460752, PMID 24549054, PMID 7772607, PMID 14702039, PMID 17974005